Histidine metabolism in Shewanella sp. S7
Subsystem of Shewanella_sp__S7_bc7__testmultiplegenomes_RAST_fbamodel_SEED_model (TheMEMOLab/SalmonMicrobialGenomeAtlas_SMGA), a genome-scale metabolic model of Shewanella sp. S7. It holds 15 reactions and 16 genes.
The model file names no subsystems; reactions are grouped by the subsystem or pathway that their identifiers have in BiGG, VMH, KEGG or MetaCyc, so a group may be only a fragment of its pathway.

reaction | equation | compartment | EC | gene rule | PMID
rxn02320_c0: 5-Amino-2-oxopentanoate:2-oxoglutarate aminotransferase | 2-Oxoglutarate + L-histidinol-phosphate ⇌ L-Glutamate + imidazole acetol-phosphate | cytosol_0 | 2.6.1.9 | Shewanella_sp._S7_bc7__testmultiplegenomes.RAST.CDS.518 | -
rxn01639_c0: N-Formimino-L-glutamate formiminohydrolase | L-Glutamate + Formamide → H2O + N-Formimino-L-glutamate | cytosol_0 | 3.5.3.8 | Shewanella_sp._S7_bc7__testmultiplegenomes.RAST.CDS.3042 | -
rxn00789_c0: 1 5 phospho D ribosyl ATP diphosphate phospho alpha D ribosyl transferase | ATP + PRPP → PPi + H+ + Phosphoribosyl-ATP | cytosol_0 | 2.4.2.17 | Shewanella_sp._S7_bc7__testmultiplegenomes.RAST.CDS.516 | -
rxn02834_c0: Phosphoribosyl-ATP pyrophosphohydrolase | H2O + Phosphoribosyl-ATP → PPi + 2 H+ + Phosphoribosyl-AMP | cytosol_0 | 3.6.1.31 | Shewanella_sp._S7_bc7__testmultiplegenomes.RAST.CDS.523 | -
rxn02835_c0: 1-(5-phospho-D-ribosyl)-AMP 1,6-hydrolase | H2O + Phosphoribosyl-AMP ⇌ phosphoribosylformiminoaicar-phosphate | cytosol_0 | 3.5.4.19 | Shewanella_sp._S7_bc7__testmultiplegenomes.RAST.CDS.523 | -
rxn03175_c0: N 5 Phospho D ribosylformimino 5 amino 1 5 phospho D ribosyl 4 imidazolecarboxamide ketol isomerase | H+ + phosphoribosylformiminoaicar-phosphate ⇌ phosphoribulosylformimino-AICAR-phosphate | cytosol_0 | 5.3.1.16 | Shewanella_sp._S7_bc7__testmultiplegenomes.RAST.CDS.521 | -
rxn03135_c0: Imidazole-glycerol-3-phosphate synthase | L-Glutamine + phosphoribulosylformimino-AICAR-phosphate → L-Glutamate + 2 H+ + D-erythro-imidazol-glycerol-phosphate + AICAR | cytosol_0 | 2.4.2.-, 4.1.3.-, 4.3.2.10 | (Shewanella_sp._S7_bc7__testmultiplegenomes.RAST.CDS.1033 or Shewanella_sp._S7_bc7__testmultiplegenomes.RAST.CDS.520) or (Shewanella_sp._S7_bc7__testmultiplegenomes.RAST.CDS.1032 or Shewanella_sp._S7_bc7__testmultiplegenomes.RAST.CDS.522) | -
rxn02473_c0: D-erythro-1-(Imidazol-4-yl)glycerol 3-phosphate hydro-lyase | D-erythro-imidazol-glycerol-phosphate → H2O + imidazole acetol-phosphate | cytosol_0 | 4.2.1.19 | Shewanella_sp._S7_bc7__testmultiplegenomes.RAST.CDS.519 | -
rxn02160_c0: L-Histidinol-phosphate phosphohydrolase | H2O + L-histidinol-phosphate → Phosphate + L-Histidinol | cytosol_0 | 3.1.3.15 | Shewanella_sp._S7_bc7__testmultiplegenomes.RAST.CDS.519 | -
rxn02159_c0: L-Histidinol:NAD+ oxidoreductase | NAD + L-Histidinol ⇌ NADH + H+ + L-Histidinal | cytosol_0 | 1.1.1.23 | Shewanella_sp._S7_bc7__testmultiplegenomes.RAST.CDS.517 | -
rxn00863_c0: L-Histidinal:NAD+ oxidoreductase | H2O + NAD + L-Histidinal → NADH + 2 H+ + L-Histidine | cytosol_0 | 1.1.1.23 | Shewanella_sp._S7_bc7__testmultiplegenomes.RAST.CDS.517 | -
rxn00867_c0: L histidine ammonia lyase urocanate forming | L-Histidine → NH3 + Urocanate | cytosol_0 | 4.3.1.3 | Shewanella_sp._S7_bc7__testmultiplegenomes.RAST.CDS.2694 | -
rxn02085_c0: 4,5-Dihydro-4-oxo-5-imidazolepropanoate hydro-lyase | H+ + 4-Imidazolone-5-propanoate ⇌ H2O + Urocanate | cytosol_0 | 4.2.1.49 | Shewanella_sp._S7_bc7__testmultiplegenomes.RAST.CDS.2693 | -
rxn01642_c0: 4-imidazolone-5-propanoate amidohydrolase | H2O + H+ + 4-Imidazolone-5-propanoate → N-Formimino-L-glutamate | cytosol_0 | 3.5.2.7 | Shewanella_sp._S7_bc7__testmultiplegenomes.RAST.CDS.2691 | -
rxn02853_c0: Imidazole acetaldehyde:NAD+ oxidoreductase | H2O + NAD + Imidazole acetaldehyde → NADH + 2 H+ + 4-Imidazoleacetate | cytosol_0 | 1.2.1.3 | Shewanella_sp._S7_bc7__testmultiplegenomes.RAST.CDS.2858 or Shewanella_sp._S7_bc7__testmultiplegenomes.RAST.CDS.1577 | -

Genes: Shewanella_sp._S7_bc7__testmultiplegenomes.RAST.CDS.518, Shewanella_sp._S7_bc7__testmultiplegenomes.RAST.CDS.2694, Shewanella_sp._S7_bc7__testmultiplegenomes.RAST.CDS.516, Shewanella_sp._S7_bc7__testmultiplegenomes.RAST.CDS.519, Shewanella_sp._S7_bc7__testmultiplegenomes.RAST.CDS.517, Shewanella_sp._S7_bc7__testmultiplegenomes.RAST.CDS.523, Shewanella_sp._S7_bc7__testmultiplegenomes.RAST.CDS.521, Shewanella_sp._S7_bc7__testmultiplegenomes.RAST.CDS.2691, Shewanella_sp._S7_bc7__testmultiplegenomes.RAST.CDS.1033, Shewanella_sp._S7_bc7__testmultiplegenomes.RAST.CDS.520, Shewanella_sp._S7_bc7__testmultiplegenomes.RAST.CDS.1032, Shewanella_sp._S7_bc7__testmultiplegenomes.RAST.CDS.522, Shewanella_sp._S7_bc7__testmultiplegenomes.RAST.CDS.2858, Shewanella_sp._S7_bc7__testmultiplegenomes.RAST.CDS.1577, Shewanella_sp._S7_bc7__testmultiplegenomes.RAST.CDS.3042, Shewanella_sp._S7_bc7__testmultiplegenomes.RAST.CDS.2693